Path2Models BMID000000141741: Xylene degradation
Organism: Salmonella enterica subsp. enterica serovar Typhi str. CT18
4 reactions and 5 genes.
The model assigns no subsystems; reactions are grouped by the KEGG pathway of their KEGG reaction, so a group may be only a fragment of its pathway. Arrows are two-way because the pipeline did not curate directions.

- H(+) + NADH(2-) + acetyl-CoA(4-) <=> CoA + acetaldehyde + NAD(+) in the intracellular. acetaldehyde:NAD+ oxidoreductase (CoA-acetylating) (EC 1.2.1.10), encoded by STY1302 or STY2700 or MetaCyc_GH9O_1491_MONOMER. KEGG R00228.
- H(+) + NADH(2-) + propionyl-CoA(4-) <=> CoA + NAD(+) + propanal in the intracellular. propanal:NAD+ oxidoreductase (CoA-acylating) (EC 1.2.1.10, 1.2.1.27), encoded by STY2256. KEGG R09097.
- pyruvate + propanal <=> 4-hydroxy-2-oxohexanoate in the intracellular. R05298 (EC 4.1.3.-, 4.1.3.39), no gene assigned. KEGG R05298.
- 2-Hydroxy-cis-hex-2,4-dienoate + H2O <=> 4-hydroxy-2-oxohexanoate in the intracellular. R05297 (EC 4.2.1.132, 4.2.1.80), encoded by MetaCyc_GH9O_2444_MONOMER. KEGG R05297, R05864.